One subsystem of SRR9206183.asm1 (Gibbons-Lab/2021_microbiome_course_data), a genome-scale metabolic model of an organism or community that the file does not name: 3 reactions and 3 genes.
The model file names no subsystems; reactions are grouped by the subsystem or pathway that their identifiers have in BiGG, VMH, KEGG or MetaCyc, so a group may be only a fragment of its pathway.

reaction | equation | compartment | EC | gene rule | PMID
Myo Inositol 1 phosphate synthase | D-Glucose 6-phosphate → 1D-myo-Inositol 1-phosphate | cytosol | 5.5.1.4 | k141_132_15 or k141_34_42 | -
1D-myo-inositol-3-phosphate lyase (isomerizing) | D-Glucose 6-phosphate ⇌ 1D-myo-Inositol 3-phosphate | cytosol | 5.5.1.4 | k141_132_15 | -
1D-myo-Inositol 3-phosphate phosphohydrolase | H2O + 1D-myo-Inositol 3-phosphate → Myo-Inositol + Phosphate | cytosol | 3.1.3.25 | k141_114_42 | -

Genes: k141_132_15, k141_34_42, k141_114_42

Subsystem: Inositol phosphate metabolism